Pathway: Biosynthesis of amino acids - Serratia proteamaculans
KEGG pathway spe01230
Organism: Serratia proteamaculans (Prokaryotes > Bacteria > Enterobacteria > Serratia)
The steps and any description are KEGG's general ones. This genome's genes are matched to them by orthology.
Class: Pathway map

[Valine/isoleucine biosynthesis, pyruvate => valine / 2-oxobutanoate => isoleucine (module M00019, complete in this genome)]
(1) Pyruvate => (S)-2-Acetolactate. (S)-2-Acetolactate + CO2 <=> 2 Pyruvate (R00226, EC 2.2.1.6). Catalysed by acetolactate synthase I/II/III large subunit: Spro_0734, Spro_0748, Spro_3294, Spro_3432, Spro_3956, Spro_4760; acetolactate synthase I/III small subunit: Spro_0733, Spro_0749; acetolactate synthase II small subunit: Spro_4759.
(2) (S)-2-Acetolactate <=> 3-Hydroxy-3-methyl-2-oxobutanoic acid (R05071, EC 1.1.1.86). Catalysed by ketol-acid reductoisomerase: Spro_4751.
(3) 3-Hydroxy-3-methyl-2-oxobutanoic acid => (R)-2,3-Dihydroxy-3-methylbutanoate. (R)-2,3-Dihydroxy-3-methylbutanoate + NADP+ <=> 3-Hydroxy-3-methyl-2-oxobutanoic acid + NADPH + H+ (R04440, EC 1.1.1.86). Catalysed by ketol-acid reductoisomerase: Spro_4751.
* Alternative to steps 2-3: (S)-2-Acetolactate => (R)-2,3-Dihydroxy-3-methylbutanoate. (R)-2,3-Dihydroxy-3-methylbutanoate + NADP+ <=> (S)-2-Acetolactate + NADPH + H+ (R04439, EC 1.1.1.86). Catalysed by ketol-acid reductoisomerase: Spro_4751.
(4) (R)-2,3-Dihydroxy-3-methylbutanoate => 3-Methyl-2-oxobutanoic acid. (R)-2,3-Dihydroxy-3-methylbutanoate <=> 3-Methyl-2-oxobutanoic acid + H2O (R04441, EC 4.2.1.9). Catalysed by dihydroxy-acid dehydratase: Spro_0708, Spro_4757.
(5) 3-Methyl-2-oxobutanoic acid <=> L-Valine. L-Valine + 2-Oxoglutarate <=> 3-Methyl-2-oxobutanoic acid + L-Glutamate (R01214, EC 2.6.1.42). Catalysed by branched-chain amino acid aminotransferase: Spro_4758.
(6) New starting compound: 2-Oxobutanoate => (S)-2-Aceto-2-hydroxybutanoate. Pyruvate + 2-Oxobutanoate <=> (S)-2-Aceto-2-hydroxybutanoate + CO2 (R08648, EC 2.2.1.6). Catalysed by acetolactate synthase I/II/III large subunit: Spro_0734, Spro_0748, Spro_3294, Spro_3432, Spro_3956, Spro_4760; acetolactate synthase I/III small subunit: Spro_0733, Spro_0749; acetolactate synthase II small subunit: Spro_4759.
(7) (S)-2-Aceto-2-hydroxybutanoate <=> (R)-3-Hydroxy-3-methyl-2-oxopentanoate (R05069, EC 1.1.1.86). Catalysed by ketol-acid reductoisomerase: Spro_4751.
(8) (R)-3-Hydroxy-3-methyl-2-oxopentanoate => (R)-2,3-Dihydroxy-3-methylpentanoate. (R)-2,3-Dihydroxy-3-methylpentanoate + NADP+ <=> (R)-3-Hydroxy-3-methyl-2-oxopentanoate + NADPH + H+ (R05068, EC 1.1.1.86). Catalysed by ketol-acid reductoisomerase: Spro_4751.
(9) (R)-2,3-Dihydroxy-3-methylpentanoate => (S)-3-Methyl-2-oxopentanoic acid. (R)-2,3-Dihydroxy-3-methylpentanoate <=> (S)-3-Methyl-2-oxopentanoic acid + H2O (R05070, EC 4.2.1.9). Catalysed by dihydroxy-acid dehydratase: Spro_0708, Spro_4757.
(10) (S)-3-Methyl-2-oxopentanoic acid <=> L-Isoleucine. L-Isoleucine + 2-Oxoglutarate <=> (S)-3-Methyl-2-oxopentanoic acid + L-Glutamate (R02199, EC 2.6.1.42). Catalysed by branched-chain amino acid aminotransferase: Spro_4758.

[Lysine biosynthesis, succinyl-DAP pathway, aspartate => lysine (module M00016, complete in this genome)]
(1) L-Aspartate => 4-Phospho-L-aspartate. ATP + L-Aspartate <=> ADP + 4-Phospho-L-aspartate (R00480, EC 2.7.2.4). Catalysed by aspartate kinase: Spro_4479; bifunctional aspartokinase / homoserine dehydrogenase 1: Spro_0683; bifunctional aspartokinase / homoserine dehydrogenase 2: Spro_4785.
(2) 4-Phospho-L-aspartate => L-Aspartate 4-semialdehyde. L-Aspartate 4-semialdehyde + Orthophosphate + NADP+ <=> 4-Phospho-L-aspartate + NADPH + H+ (R02291, EC 1.2.1.11). Catalysed by aspartate-semialdehyde dehydrogenase: Spro_4648.
(3) L-Aspartate 4-semialdehyde => (2S,4S)-4-Hydroxy-2,3,4,5-tetrahydrodipicolinate. L-Aspartate 4-semialdehyde + Pyruvate <=> (2S,4S)-4-Hydroxy-2,3,4,5-tetrahydrodipicolinate + H2O (R10147, EC 4.3.3.7). Catalysed by 4-hydroxy-tetrahydrodipicolinate synthase: Spro_2222, Spro_3509.
(4) (2S,4S)-4-Hydroxy-2,3,4,5-tetrahydrodipicolinate => 2,3,4,5-Tetrahydrodipicolinate. 2,3,4,5-Tetrahydrodipicolinate + NAD+ + H2O <=> (2S,4S)-4-Hydroxy-2,3,4,5-tetrahydrodipicolinate + NADH + H+ (R04198, EC 1.17.1.8). Catalysed by 4-hydroxy-tetrahydrodipicolinate reductase: Spro_0712. Alternatively: 2,3,4,5-Tetrahydrodipicolinate + NADP+ + H2O <=> (2S,4S)-4-Hydroxy-2,3,4,5-tetrahydrodipicolinate + NADPH + H+ (R04199, EC 1.17.1.8). Catalysed by 4-hydroxy-tetrahydrodipicolinate reductase: Spro_0712.
(5) 2,3,4,5-Tetrahydrodipicolinate => N-Succinyl-2-L-amino-6-oxoheptanedioate. Succinyl-CoA + 2,3,4,5-Tetrahydrodipicolinate + H2O <=> CoA + N-Succinyl-2-L-amino-6-oxoheptanedioate (R04365, EC 2.3.1.117). Catalysed by 2,3,4,5-tetrahydropyridine-2,6-dicarboxylate N-succinyltransferase: Spro_3793.
(6) N-Succinyl-2-L-amino-6-oxoheptanedioate => N-Succinyl-LL-2,6-diaminoheptanedioate. N-Succinyl-LL-2,6-diaminoheptanedioate + 2-Oxoglutarate <=> N-Succinyl-2-L-amino-6-oxoheptanedioate + L-Glutamate (R04475, EC 2.6.1.17). Catalysed by acetylornithine/N-succinyldiaminopimelate aminotransferase: Spro_4582.
(7) N-Succinyl-LL-2,6-diaminoheptanedioate => LL-2,6-Diaminoheptanedioate. N-Succinyl-LL-2,6-diaminoheptanedioate + H2O <=> Succinate + LL-2,6-Diaminoheptanedioate (R02734, EC 3.5.1.18). Catalysed by succinyl-diaminopimelate desuccinylase: Spro_3501.
(8) LL-2,6-Diaminoheptanedioate <=> meso-2,6-Diaminoheptanedioate (R02735, EC 5.1.1.7). Catalysed by diaminopimelate epimerase: Spro_0182.
(9) meso-2,6-Diaminoheptanedioate => L-Lysine. meso-2,6-Diaminoheptanedioate <=> L-Lysine + CO2 (R00451, EC 4.1.1.20). Catalysed by diaminopimelate decarboxylase: Spro_3836.

[Methionine biosynthesis, aspartate => homoserine => methionine (module M00017, complete in this genome)]
(1) L-Aspartate => 4-Phospho-L-aspartate. Reaction R00480 (Spro_4479, Spro_0683, Spro_4785), as in step 1 of module M00016.
(2) 4-Phospho-L-aspartate => L-Aspartate 4-semialdehyde. Reaction R02291 (Spro_4648), as in step 2 of module M00016.
(3) L-Aspartate 4-semialdehyde => L-Homoserine. L-Homoserine + NAD+ <=> L-Aspartate 4-semialdehyde + NADH + H+ (R01773, EC 1.1.1.3). Catalysed by bifunctional aspartokinase / homoserine dehydrogenase 1: Spro_0683; bifunctional aspartokinase / homoserine dehydrogenase 2: Spro_4785. Alternatively: L-Homoserine + NADP+ <=> L-Aspartate 4-semialdehyde + NADPH + H+ (R01775, EC 1.1.1.3). Catalysed by bifunctional aspartokinase / homoserine dehydrogenase 1: Spro_0683; bifunctional aspartokinase / homoserine dehydrogenase 2: Spro_4785.
(4) L-Homoserine => O-Succinyl-L-homoserine. Succinyl-CoA + L-Homoserine <=> CoA + O-Succinyl-L-homoserine (R01777, EC 2.3.1.46). Catalysed by homoserine O-succinyltransferase/O-acetyltransferase: Spro_4504.
(5) O-Succinyl-L-homoserine => L-Cystathionine. O-Succinyl-L-homoserine + L-Cysteine <=> L-Cystathionine + Succinate (R03260, EC 2.5.1.48). Catalysed by cystathionine gamma-synthase: Spro_4786.
(6) From the product of step 3: L-Homoserine => O-Phospho-L-homoserine. ATP + L-Homoserine <=> ADP + O-Phospho-L-homoserine (R01771, EC 2.7.1.39). Catalysed by homoserine kinase: Spro_0684.
(7) O-Phospho-L-homoserine => L-Cystathionine. Reaction R13363. No gene is listed for this step.
(8) L-Cystathionine => L-Homocysteine. L-Cystathionine + H2O <=> L-Homocysteine + Ammonia + Pyruvate (R01286, EC 4.4.1.13). Catalysed by cysteine-S-conjugate beta-lyase: Spro_4212; cysteine-S-conjugate beta-lyase: Spro_2262, Spro_2789, Spro_3618.
(9) L-Homocysteine => L-Methionine. 5-Methyltetrahydrofolate + L-Homocysteine <=> Tetrahydrofolate + L-Methionine (R00946, EC 2.1.1.13). Catalysed by 5-methyltetrahydrofolate--homocysteine methyltransferase: Spro_4490. Alternatively: 5-Methyltetrahydropteroyltri-L-glutamate + L-Homocysteine <=> Tetrahydropteroyltri-L-glutamate + L-Methionine (R04405, EC 2.1.1.14). Catalysed by 5-methyltetrahydropteroyltriglutamate--homocysteine methyltransferase: Spro_0242, Spro_3176.

[Histidine biosynthesis, PRPP => histidine (module M00026, complete in this genome)]
(1) 5-Phospho-alpha-D-ribose 1-diphosphate => 1-(5-Phospho-D-ribosyl)-ATP. 1-(5-Phospho-D-ribosyl)-ATP + Diphosphate <=> ATP + 5-Phospho-alpha-D-ribose 1-diphosphate (R01071, EC 2.4.2.17). Catalysed by ATP phosphoribosyltransferase: Spro_1616.
(2) 1-(5-Phospho-D-ribosyl)-ATP => Phosphoribosyl-AMP. 1-(5-Phospho-D-ribosyl)-ATP + H2O <=> Phosphoribosyl-AMP + Diphosphate (R04035, EC 3.6.1.31). Catalysed by phosphoribosyl-AMP cyclohydrolase / phosphoribosyl-ATP pyrophosphohydrolase: Spro_1609.
(3) Phosphoribosyl-AMP => 5-(5-Phospho-D-ribosylaminoformimino)-1-(5-phosphoribosyl)-imidazole-4-carboxamide. Phosphoribosyl-AMP + H2O <=> 5-(5-Phospho-D-ribosylaminoformimino)-1-(5-phosphoribosyl)-imidazole-4-carboxamide (R04037, EC 3.5.4.19). Catalysed by phosphoribosyl-AMP cyclohydrolase / phosphoribosyl-ATP pyrophosphohydrolase: Spro_1609.
(4) 5-(5-Phospho-D-ribosylaminoformimino)-1-(5-phosphoribosyl)-imidazole-4-carboxamide <=> N-(5'-Phospho-D-1'-ribulosylformimino)-5-amino-1-(5''-phospho-D-ribosyl)-4-imidazolecarboxamide (R04640, EC 5.3.1.16). Catalysed by phosphoribosylformimino-5-aminoimidazole carboxamide ribotide isomerase: Spro_1611.
(5) N-(5'-Phospho-D-1'-ribulosylformimino)-5-amino-1-(5''-phospho-D-ribosyl)-4-imidazolecarboxamide => D-erythro-1-(Imidazol-4-yl)glycerol 3-phosphate. N-(5'-Phospho-D-1'-ribulosylformimino)-5-amino-1-(5''-phospho-D-ribosyl)-4-imidazolecarboxamide + L-Glutamine <=> D-erythro-1-(Imidazol-4-yl)glycerol 3-phosphate + 1-(5'-Phosphoribosyl)-5-amino-4-imidazolecarboxamide + L-Glutamate (R04558, EC 4.3.2.10). Catalysed by imidazole glycerol-phosphate synthase subunit HisF: Spro_1610; imidazole glycerol-phosphate synthase subunit HisH: Spro_1612.
(6) D-erythro-1-(Imidazol-4-yl)glycerol 3-phosphate => 3-(Imidazol-4-yl)-2-oxopropyl phosphate. D-erythro-1-(Imidazol-4-yl)glycerol 3-phosphate <=> 3-(Imidazol-4-yl)-2-oxopropyl phosphate + H2O (R03457, EC 4.2.1.19). Catalysed by imidazoleglycerol-phosphate dehydratase / histidinol-phosphatase: Spro_1613.
(7) 3-(Imidazol-4-yl)-2-oxopropyl phosphate => L-Histidinol phosphate. L-Histidinol phosphate + 2-Oxoglutarate <=> 3-(Imidazol-4-yl)-2-oxopropyl phosphate + L-Glutamate (R03243, EC 2.6.1.9). Catalysed by histidinol-phosphate aminotransferase: Spro_1614.
(8) L-Histidinol phosphate => L-Histidinol. L-Histidinol phosphate + H2O <=> L-Histidinol + Orthophosphate (R03013, EC 3.1.3.15). Catalysed by imidazoleglycerol-phosphate dehydratase / histidinol-phosphatase: Spro_1613.
(9) L-Histidinol => L-Histidinal. L-Histidinol + NAD+ <=> L-Histidinal + NADH + H+ (R03012, EC 1.1.1.23). Catalysed by histidinol dehydrogenase: Spro_1615.
(10) L-Histidinal => L-Histidine. L-Histidinal + H2O + NAD+ <=> L-Histidine + NADH + H+ (R01163, EC 1.1.1.23). Catalysed by histidinol dehydrogenase: Spro_1615.

[Shikimate pathway, phosphoenolpyruvate + erythrose-4P => chorismate (module M00022, complete in this genome)]
(1) Phosphoenolpyruvate + D-Erythrose 4-phosphate => 2-Dehydro-3-deoxy-D-arabino-heptonate 7-phosphate. Phosphoenolpyruvate + D-Erythrose 4-phosphate + H2O <=> 2-Dehydro-3-deoxy-D-arabino-heptonate 7-phosphate + Orthophosphate (R01826, EC 2.5.1.54). Catalysed by 3-deoxy-7-phosphoheptulonate synthase: Spro_0879, Spro_1287, Spro_2172.
(2) 2-Dehydro-3-deoxy-D-arabino-heptonate 7-phosphate => 3-Dehydroquinate. 2-Dehydro-3-deoxy-D-arabino-heptonate 7-phosphate <=> 3-Dehydroquinate + Orthophosphate (R03083, EC 4.2.3.4). Catalysed by 3-dehydroquinate synthase: Spro_4604.
(3) 3-Dehydroquinate => 3-Dehydroshikimate. 3-Dehydroquinate <=> 3-Dehydroshikimate + H2O (R03084, EC 4.2.1.10). Catalysed by 3-dehydroquinate dehydratase II: Spro_2094, Spro_4416.
(4) 3-Dehydroshikimate => Shikimate. Shikimate + NADP+ <=> 3-Dehydroshikimate + NADPH + H+ (R02413, EC 1.1.1.25). Catalysed by shikimate dehydrogenase: Spro_4506.
(5) Shikimate => Shikimate 3-phosphate. ATP + Shikimate <=> ADP + Shikimate 3-phosphate (R02412, EC 2.7.1.71). Catalysed by shikimate kinase: Spro_1018, Spro_4605.
(6) Shikimate 3-phosphate => 5-O-(1-Carboxyvinyl)-3-phosphoshikimate. Phosphoenolpyruvate + Shikimate 3-phosphate <=> Orthophosphate + 5-O-(1-Carboxyvinyl)-3-phosphoshikimate (R03460, EC 2.5.1.19). Catalysed by 3-phosphoshikimate 1-carboxyvinyltransferase: Spro_1707.
(7) 5-O-(1-Carboxyvinyl)-3-phosphoshikimate => Chorismate. 5-O-(1-Carboxyvinyl)-3-phosphoshikimate <=> Chorismate + Orthophosphate (R01714, EC 4.2.3.5). Catalysed by chorismate synthase: Spro_3374.

[Tryptophan biosynthesis, chorismate => tryptophan (module M00023, complete in this genome)]
(1) Chorismate => Anthranilate. Chorismate + Ammonia <=> Anthranilate + Pyruvate + H2O (R00985, EC 4.1.3.27). Catalysed by anthranilate synthase component I: Spro_2667; anthranilate synthase component II: Spro_2668. Alternatively: Chorismate + L-Glutamine <=> Anthranilate + Pyruvate + L-Glutamate (R00986, EC 4.1.3.27). Catalysed by anthranilate synthase component I: Spro_2667; anthranilate synthase component II: Spro_2668.
(2) Anthranilate => N-(5-Phospho-D-ribosyl)anthranilate. N-(5-Phospho-D-ribosyl)anthranilate + Diphosphate <=> Anthranilate + 5-Phospho-alpha-D-ribose 1-diphosphate (R01073, EC 2.4.2.18). Catalysed by anthranilate phosphoribosyltransferase: Spro_2669.
(3) N-(5-Phospho-D-ribosyl)anthranilate <=> 1-(2-Carboxyphenylamino)-1-deoxy-D-ribulose 5-phosphate (R03509, EC 5.3.1.24). Catalysed by indole-3-glycerol phosphate synthase / phosphoribosylanthranilate isomerase: Spro_2670.
(4) 1-(2-Carboxyphenylamino)-1-deoxy-D-ribulose 5-phosphate => Indoleglycerol phosphate. 1-(2-Carboxyphenylamino)-1-deoxy-D-ribulose 5-phosphate <=> Indoleglycerol phosphate + CO2 + H2O (R03508, EC 4.1.1.48). Catalysed by indole-3-glycerol phosphate synthase / phosphoribosylanthranilate isomerase: Spro_2670.
(5) Indoleglycerol phosphate => L-Tryptophan. L-Serine + Indoleglycerol phosphate <=> L-Tryptophan + D-Glyceraldehyde 3-phosphate + H2O (R02722, EC 4.2.1.20). Catalysed by tryptophan synthase alpha chain: Spro_2672; tryptophan synthase beta chain: Spro_2671.

[Glycolysis, core module involving three-carbon compounds (module M00002, complete in this genome)]
(1) Glycerone phosphate <=> D-Glyceraldehyde 3-phosphate. D-Glyceraldehyde 3-phosphate <=> Glycerone phosphate (R01015, EC 5.3.1.1). Catalysed by triosephosphate isomerase (TIM): Spro_4805.
(2) D-Glyceraldehyde 3-phosphate <=> 3-Phospho-D-glyceroyl phosphate. D-Glyceraldehyde 3-phosphate + Orthophosphate + NAD+ <=> 3-Phospho-D-glyceroyl phosphate + NADH + H+ (R01061, EC 1.2.1.12). Catalysed by glyceraldehyde 3-phosphate dehydrogenase (phosphorylating): Spro_2728, Spro_3119.
(3) 3-Phospho-D-glyceroyl phosphate <=> 3-Phospho-D-glycerate. ATP + 3-Phospho-D-glycerate <=> ADP + 3-Phospho-D-glyceroyl phosphate (R01512, EC 2.7.2.3). Catalysed by phosphoglycerate kinase: Spro_3945.
(4) 3-Phospho-D-glycerate <=> 2-Phospho-D-glycerate. 2-Phospho-D-glycerate <=> 3-Phospho-D-glycerate (R01518, EC 5.4.2.11, 5.4.2.12). Catalysed by 2,3-bisphosphoglycerate-dependent phosphoglycerate mutase: Spro_1288; 2,3-bisphosphoglycerate-independent phosphoglycerate mutase: Spro_4819; 2,3-bisphosphoglycerate-dependent phosphoglycerate mutase: Spro_0678.
(5) 2-Phospho-D-glycerate <=> Phosphoenolpyruvate. 2-Phospho-D-glycerate <=> Phosphoenolpyruvate + H2O (R00658, EC 4.2.1.11). Catalysed by enolase 1/2/3: Spro_0795.
(6) Phosphoenolpyruvate => Pyruvate. ATP + Pyruvate <=> ADP + Phosphoenolpyruvate (R00200, EC 2.7.1.40). Catalysed by pyruvate kinase: Spro_2187, Spro_2770.

[Ornithine biosynthesis, glutamate => ornithine (module M00028, complete in this genome)]
(1) L-Glutamate => N-Acetyl-L-glutamate. Acetyl-CoA + L-Glutamate <=> CoA + N-Acetyl-L-glutamate (R00259, EC 2.3.1.1). Catalysed by amino-acid N-acetyltransferase: Spro_3812.
(2) N-Acetyl-L-glutamate => N-Acetyl-L-glutamate 5-phosphate. ATP + N-Acetyl-L-glutamate <=> ADP + N-Acetyl-L-glutamate 5-phosphate (R02649, EC 2.7.2.8). Catalysed by acetylglutamate kinase: Spro_4780.
(3) N-Acetyl-L-glutamate 5-phosphate => N-Acetyl-L-glutamate 5-semialdehyde. N-Acetyl-L-glutamate 5-semialdehyde + Orthophosphate + NADP+ <=> N-Acetyl-L-glutamate 5-phosphate + NADPH + H+ (R03443, EC 1.2.1.38). Catalysed by N-acetyl-gamma-glutamyl-phosphate reductase: Spro_4781.
(4) N-Acetyl-L-glutamate 5-semialdehyde => N-Acetylornithine. N-Acetylornithine + 2-Oxoglutarate <=> N-Acetyl-L-glutamate 5-semialdehyde + L-Glutamate (R02283, EC 2.6.1.11). Catalysed by acetylornithine/N-succinyldiaminopimelate aminotransferase: Spro_4582.
(5) N-Acetylornithine => L-Ornithine. N-Acetylornithine + H2O <=> Acetate + L-Ornithine (R00669, EC 3.5.1.16). Catalysed by acetylornithine deacetylase: Spro_4782.

[Pentose phosphate pathway, non-oxidative phase, fructose-6P => ribose-5P (module M00007, complete in this genome)]
(1) D-Fructose 6-phosphate + D-Glyceraldehyde 3-phosphate <=> D-Erythrose 4-phosphate + D-Xylulose 5-phosphate (R01067, EC 2.2.1.1). Catalysed by transketolase: Spro_3480, Spro_3954.
(2) D-Erythrose 4-phosphate + D-Fructose 6-phosphate <=> Sedoheptulose 7-phosphate + D-Glyceraldehyde 3-phosphate. Sedoheptulose 7-phosphate + D-Glyceraldehyde 3-phosphate <=> D-Erythrose 4-phosphate + D-Fructose 6-phosphate (R08575, EC 2.2.1.2). Catalysed by transaldolase: Spro_0688, Spro_3479.
(3) Sedoheptulose 7-phosphate + D-Glyceraldehyde 3-phosphate <=> D-Ribose 5-phosphate + D-Xylulose 5-phosphate (R01641, EC 2.2.1.1). Catalysed by transketolase: Spro_3480, Spro_3954.
(4) D-Xylulose 5-phosphate <=> D-Ribulose 5-phosphate. D-Ribulose 5-phosphate <=> D-Xylulose 5-phosphate (R01529, EC 5.1.3.1). Catalysed by ribulose-phosphate 3-epimerase: Spro_4601.
(5) D-Ribulose 5-phosphate <=> D-Ribose 5-phosphate. D-Ribose 5-phosphate <=> D-Ribulose 5-phosphate (R01056, EC 5.3.1.6). Catalysed by ribose 5-phosphate isomerase A: Spro_3924.

[Serine biosynthesis, glycerate-3P => serine (module M00020, complete in this genome)]
(1) 3-Phospho-D-glycerate <=> 3-Phosphonooxypyruvate. 3-Phospho-D-glycerate + NAD+ <=> 3-Phosphonooxypyruvate + NADH + H+ (R01513, EC 1.1.1.95). Catalysed by D-3-phosphoglycerate dehydrogenase / 2-oxoglutarate reductase: Spro_3923.
(2) 3-Phosphonooxypyruvate <=> O-Phospho-L-serine. O-Phospho-L-serine + 2-Oxoglutarate <=> 3-Phosphonooxypyruvate + L-Glutamate (R04173, EC 2.6.1.52). Catalysed by phosphoserine aminotransferase: Spro_1706.
(3) O-Phospho-L-serine => L-Serine. O-Phospho-L-serine + H2O <=> L-Serine + Orthophosphate (R00582, EC 3.1.3.3). Catalysed by phosphoserine phosphatase: Spro_0666.

[Phenylalanine biosynthesis, chorismate => phenylpyruvate => phenylalanine (module M00024, complete in this genome)]
(1) Chorismate <=> Prephenate (R01715, EC 5.4.99.5). Catalysed by chorismate mutase: Spro_2074; chorismate mutase / prephenate dehydratase: Spro_0881; chorismate mutase / prephenate dehydrogenase: Spro_0880.
(2) Prephenate => Phenylpyruvate. Prephenate <=> Phenylpyruvate + H2O + CO2 (R01373, EC 4.2.1.51, 4.2.1.91). Catalysed by cyclohexadienyl dehydratase: Spro_4447; chorismate mutase / prephenate dehydratase: Spro_0881.
(3) Phenylpyruvate => L-Phenylalanine. L-Phenylalanine + 2-Oxoglutarate <=> Phenylpyruvate + L-Glutamate (R00694, EC 2.6.1.1, 2.6.1.57, 2.6.1.9). Catalysed by aspartate aminotransferase: Spro_4067; aspartate aminotransferase: Spro_1729; histidinol-phosphate aminotransferase: Spro_1614; aromatic-amino-acid transaminase: Spro_3088, Spro_4445.

[Tyrosine biosynthesis, chorismate => HPP => tyrosine (module M00025, complete in this genome)]
(1) Chorismate => Prephenate. Reaction R01715 (Spro_2074, Spro_0881, Spro_0880), as in step 1 of module M00024.
(2) Prephenate => 3-(4-Hydroxyphenyl)pyruvate. Prephenate + NAD+ <=> 3-(4-Hydroxyphenyl)pyruvate + CO2 + NADH + H+ (R01728, EC 1.3.1.12). Catalysed by chorismate mutase / prephenate dehydrogenase: Spro_0880.
(3) 3-(4-Hydroxyphenyl)pyruvate => L-Tyrosine. L-Tyrosine + 2-Oxoglutarate <=> 3-(4-Hydroxyphenyl)pyruvate + L-Glutamate (R00734, EC 2.6.1.1, 2.6.1.57, 2.6.1.9). Catalysed by aspartate aminotransferase: Spro_4067; aspartate aminotransferase: Spro_1729; histidinol-phosphate aminotransferase: Spro_1614; aromatic-amino-acid transaminase: Spro_3088, Spro_4445.

[Citrate cycle, first carbon oxidation, oxaloacetate => 2-oxoglutarate (module M00010, complete in this genome)]
(1) Oxaloacetate + Acetyl-CoA => Citrate. Citrate + CoA <=> Acetyl-CoA + H2O + Oxaloacetate (R00351, EC 2.3.3.1). Catalysed by citrate synthase: Spro_1262.
(2) Citrate => Isocitrate. Citrate <=> cis-Aconitate + H2O (R01325, EC 4.2.1.3). Catalysed by aconitate hydratase: Spro_2654; aconitate hydratase 2 / 2-methylisocitrate dehydratase: Spro_4008. Then: Isocitrate <=> cis-Aconitate + H2O (R01900, EC 4.2.1.3). Catalysed by aconitate hydratase: Spro_2654; aconitate hydratase 2 / 2-methylisocitrate dehydratase: Spro_4008. Alternatively: Citrate <=> Isocitrate (R01324, EC 4.2.1.3). Catalysed by aconitate hydratase: Spro_2654; aconitate hydratase 2 / 2-methylisocitrate dehydratase: Spro_4008.
(3) Isocitrate => 2-Oxoglutarate. Isocitrate + NADP+ <=> Oxalosuccinate + NADPH + H+ (R01899, EC 1.1.1.42). Catalysed by isocitrate dehydrogenase: Spro_2025. Then: Oxalosuccinate <=> 2-Oxoglutarate + CO2 (R00268, EC 1.1.1.42). Catalysed by isocitrate dehydrogenase: Spro_2025. Alternatively: Isocitrate + NADP+ <=> 2-Oxoglutarate + CO2 + NADPH + H+ (R00267, EC 1.1.1.42). Catalysed by isocitrate dehydrogenase: Spro_2025.

[Proline biosynthesis, glutamate => proline (module M00015, complete in this genome)]
(1) L-Glutamate => L-Glutamyl 5-phosphate. ATP + L-Glutamate <=> ADP + L-Glutamyl 5-phosphate (R00239, EC 2.7.2.11). Catalysed by glutamate 5-kinase: Spro_0967.
(2) L-Glutamyl 5-phosphate => L-Glutamate 5-semialdehyde. L-Glutamate 5-semialdehyde + Orthophosphate + NADP+ <=> L-Glutamyl 5-phosphate + NADPH + H+ (R03313, EC 1.2.1.41). Catalysed by glutamate-5-semialdehyde dehydrogenase: Spro_0968.
(3) L-Glutamate 5-semialdehyde => (S)-1-Pyrroline-5-carboxylate. L-Glutamate 5-semialdehyde <=> (S)-1-Pyrroline-5-carboxylate + H2O (R03314). Non-enzymatic.
(4) (S)-1-Pyrroline-5-carboxylate => L-Proline. L-Proline + NADP+ <=> (S)-1-Pyrroline-5-carboxylate + NADPH + H+ (R01251, EC 1.5.1.2). Catalysed by pyrroline-5-carboxylate reductase: Spro_4031.

[Arginine biosynthesis, ornithine => arginine (module M00844, complete in this genome)]
(1) Carbamoyl phosphate + L-Ornithine => L-Citrulline. Carbamoyl phosphate + L-Ornithine <=> Orthophosphate + L-Citrulline (R01398, EC 2.1.3.3). Catalysed by ornithine carbamoyltransferase: Spro_0554, Spro_3190.
(2) L-Citrulline + L-Aspartate => N-(L-Arginino)succinate. ATP + L-Citrulline + L-Aspartate <=> AMP + Diphosphate + N-(L-Arginino)succinate (R01954, EC 6.3.4.5). Catalysed by argininosuccinate synthase: Spro_4779.
(3) N-(L-Arginino)succinate => L-Arginine + Fumarate. N-(L-Arginino)succinate <=> Fumarate + L-Arginine (R01086, EC 4.3.2.1). Catalysed by argininosuccinate lyase: Spro_4778.

[Cysteine biosynthesis, serine => cysteine (module M00021, complete in this genome)]
(1) L-Serine => O-Acetyl-L-serine. L-Serine + Acetyl-CoA <=> O-Acetyl-L-serine + CoA (R00586, EC 2.3.1.30). Catalysed by serine O-acetyltransferase: Spro_2495, Spro_4814.
(2) O-Acetyl-L-serine + Hydrogen sulfide => L-Cysteine. O-Acetyl-L-serine + Hydrogen sulfide <=> L-Cysteine + Acetate (R00897, EC 2.5.1.47). Catalysed by cysteine synthase: Spro_1105, Spro_3447.

[Cysteine biosynthesis, homocysteine + serine => cysteine (module M00338, complete in this genome)]
(1) L-Serine + L-Homocysteine => L-Cystathionine. L-Serine + L-Homocysteine <=> L-Cystathionine + H2O (R01290, EC 4.2.1.22). Catalysed by cystathionine beta-synthase: Spro_1627.
(2) L-Cystathionine => L-Cysteine. L-Cystathionine + H2O <=> L-Cysteine + Ammonia + 2-Oxobutanoate (R01001, EC 4.4.1.1). Catalysed by cystathionine gamma-lyase: Spro_1626.

[Cysteine biosynthesis, methionine => cysteine (module M00609, partly present)]
(1) L-Methionine => S-Adenosyl-L-methionine. Orthophosphate + Diphosphate + S-Adenosyl-L-methionine <=> ATP + L-Methionine + H2O (R00177, EC 2.5.1.6). Catalysed by S-adenosylmethionine synthetase: Spro_3974.
(2) S-Adenosyl-L-methionine => S-Adenosyl-L-homocysteine. Reaction R10404. No gene is listed for this step.
(3) S-Adenosyl-L-homocysteine => S-Ribosyl-L-homocysteine. S-Adenosyl-L-homocysteine + H2O <=> S-Ribosyl-L-homocysteine + Adenine (R00194, EC 3.2.2.9). Catalysed by adenosylhomocysteine nucleosidase: Spro_0787, Spro_1636.
(4) S-Ribosyl-L-homocysteine => L-Homocysteine. S-Ribosyl-L-homocysteine <=> (S)-4,5-Dihydroxypentane-2,3-dione + L-Homocysteine (R01291, EC 4.4.1.21). Catalysed by S-ribosylhomocysteine lyase: Spro_0848.
(5) L-Homocysteine => L-Cystathionine. Reaction R10305. No gene is listed for this step.
(6) L-Cystathionine => L-Cysteine. Reaction R01001 (Spro_1626), as in step 2 of module M00338.

[Isoleucine biosynthesis, pyruvate => 2-oxobutanoate (module M00535, partly present)]
(1) Pyruvate => (R)-2-Methylmalate. Reaction R07399. No gene is listed for this step.
(2) (R)-2-Methylmalate => 2-Methylmaleate. (R)-2-Methylmalate <=> 2-Methylmaleate + H2O (R03896, EC 4.2.1.35). Catalysed by 3-isopropylmalate/(R)-2-methylmalate dehydratase large subunit: Spro_0743; 3-isopropylmalate/(R)-2-methylmalate dehydratase small subunit: Spro_0742.
(3) 2-Methylmaleate => D-erythro-3-Methylmalate. 2-Methylmaleate + H2O <=> D-erythro-3-Methylmalate (R03898, EC 4.2.1.35). Catalysed by 3-isopropylmalate/(R)-2-methylmalate dehydratase large subunit: Spro_0743; 3-isopropylmalate/(R)-2-methylmalate dehydratase small subunit: Spro_0742.
(4) D-erythro-3-Methylmalate => 2-Oxobutanoate. 2-Oxobutanoate + CO2 + NADH + H+ <=> D-erythro-3-Methylmalate + NAD+ (R00994, EC 1.1.1.85). Catalysed by 3-isopropylmalate dehydrogenase: Spro_0744.

[Formaldehyde assimilation, ribulose monophosphate pathway (module M00345, partly present)]
(1) D-Ribulose 5-phosphate + Formaldehyde <=> D-arabino-Hex-3-ulose 6-phosphate. Reaction R05338. No gene is listed for this step.
(2) D-arabino-Hex-3-ulose 6-phosphate <=> D-Fructose 6-phosphate. Reaction R05339. No gene is listed for this step.
(3) D-Fructose 6-phosphate <=> D-Fructose 1,6-bisphosphate. ATP + D-Fructose 6-phosphate <=> ADP + D-Fructose 1,6-bisphosphate (R00756, EC 2.7.1.11). Catalysed by 6-phosphofructokinase 1: Spro_2258, Spro_4807.
(4) D-Fructose 1,6-bisphosphate <=> D-Glyceraldehyde 3-phosphate. D-Fructose 1,6-bisphosphate <=> Glycerone phosphate + D-Glyceraldehyde 3-phosphate (R01068, EC 4.1.2.13). Catalysed by fructose-bisphosphate aldolase, class II: Spro_1033, Spro_2255, Spro_3944; fructose-bisphosphate aldolase, class I: Spro_3568.

[Further reactions]
* N-Acetyl-L-citrulline => L-Citrulline. N-Acetyl-L-citrulline + H2O <=> Acetate + L-Citrulline (R09107, EC 3.5.1.16). Catalysed by acetylornithine deacetylase: Spro_4782.
* L-Threonine => 2-Oxobutanoate. L-Threonine <=> 2-Oxobutanoate + Ammonia (R00996, EC 4.3.1.19). Catalysed by threonine dehydratase: Spro_0037, Spro_1638, Spro_4756.
* O-Phospho-L-homoserine => L-Threonine. O-Phospho-L-homoserine + H2O <=> L-Threonine + Orthophosphate (R01466, EC 4.2.3.1). Catalysed by threonine synthase: Spro_0685.
* Prephenate => L-Arogenate. Oxaloacetate + L-Arogenate <=> L-Aspartate + Prephenate (R01731, EC 2.6.1.57). Catalysed by aromatic-amino-acid transaminase: Spro_3088, Spro_4445.
* L-Arogenate => L-Phenylalanine. L-Arogenate <=> L-Phenylalanine + H2O + CO2 (R00691, EC 4.2.1.51, 4.2.1.91). Catalysed by cyclohexadienyl dehydratase: Spro_4447; chorismate mutase / prephenate dehydratase: Spro_0881.
* D-Ribose 5-phosphate => 5-Phospho-alpha-D-ribose 1-diphosphate. ATP + D-Ribose 5-phosphate <=> AMP + 5-Phospho-alpha-D-ribose 1-diphosphate (R01049, EC 2.7.6.1). Catalysed by ribose-phosphate pyrophosphokinase: Spro_1986.
* L-Aspartate 4-semialdehyde => L-2,4-Diaminobutanoate. L-Glutamate + L-Aspartate 4-semialdehyde <=> 2-Oxoglutarate + L-2,4-Diaminobutanoate (R06977, EC 2.6.1.76). Catalysed by diaminobutyrate-2-oxoglutarate transaminase: Spro_2419.
* 3-Methyl-2-oxobutanoic acid => alpha-Isopropylmalate. alpha-Isopropylmalate + CoA <=> Acetyl-CoA + 3-Methyl-2-oxobutanoic acid + H2O (R01213, EC 2.3.3.13). Catalysed by 2-isopropylmalate synthase: Spro_0745, Spro_1875.
* alpha-Isopropylmalate => (2R,3S)-3-Isopropylmalate. (2R,3S)-3-Isopropylmalate <=> alpha-Isopropylmalate (R10170, EC 4.2.1.33). Catalysed by 3-isopropylmalate/(R)-2-methylmalate dehydratase large subunit: Spro_0743; 3-isopropylmalate/(R)-2-methylmalate dehydratase small subunit: Spro_0742.
* (2R,3S)-3-Isopropylmalate => 4-Methyl-2-oxopentanoate. (2R,3S)-3-Isopropylmalate + NAD+ <=> 4-Methyl-2-oxopentanoate + CO2 + NADH + H+ (R10052, EC 1.1.1.85). Catalysed by 3-isopropylmalate dehydrogenase: Spro_0744.
* L-Aspartate <=> Oxaloacetate. L-Aspartate + 2-Oxoglutarate <=> Oxaloacetate + L-Glutamate (R00355, EC 2.6.1.1). Catalysed by aspartate aminotransferase: Spro_4067; aspartate aminotransferase: Spro_1729.
* L-Aspartate => L-Asparagine. ATP + L-Aspartate + Ammonia <=> AMP + Diphosphate + L-Asparagine (R00483, EC 6.3.1.1). Catalysed by aspartate--ammonia ligase: Spro_4905.
* L-Aspartate => L-Asparagine. ATP + L-Aspartate + L-Glutamine + H2O <=> AMP + Diphosphate + L-Asparagine + L-Glutamate (R00578, EC 6.3.5.4). Catalysed by asparagine synthase (glutamine-hydrolysing): Spro_1222.
* L-Glutamate => L-Glutamine. ATP + L-Glutamate + Ammonia <=> ADP + Orthophosphate + L-Glutamine (R00253, EC 6.3.1.2). Catalysed by glutamine synthetase: Spro_4881.
* L-Glutamine => L-Glutamate. 2 L-Glutamate + NADP+ <=> L-Glutamine + 2-Oxoglutarate + NADPH + H+ (R00114, EC 1.4.1.13). Catalysed by glutamate synthase (NADPH) large chain: Spro_4344; glutamate synthase (NADPH) small chain: Spro_4345.
* L-Threonine <=> Glycine. L-Threonine <=> Glycine + Acetaldehyde (R00751, EC 4.1.2.48). Catalysed by threonine aldolase: Spro_1663.
* Glycine <=> L-Serine. 5,10-Methylenetetrahydrofolate + Glycine + H2O <=> Tetrahydrofolate + L-Serine (R00945, EC 2.1.2.1). Catalysed by glycine hydroxymethyltransferase: Spro_3638.
* L-Serine => Pyruvate. L-Serine <=> Pyruvate + Ammonia (R00220, EC 4.3.1.17, 4.3.1.19). Catalysed by L-serine dehydratase: Spro_1629, Spro_2810; threonine dehydratase: Spro_0037, Spro_1638, Spro_4756.
* 2-Oxoglutarate <=> L-Glutamate. L-Alanine + 2-Oxoglutarate <=> Pyruvate + L-Glutamate (R00258, EC 2.6.1.2). Catalysed by alanine-synthesizing transaminase: Spro_3310.
* (S)-1-Pyrroline-5-carboxylate => L-Proline. L-Proline + NAD+ <=> (S)-1-Pyrroline-5-carboxylate + NADH + H+ (R01248, EC 1.5.1.2). Catalysed by pyrroline-5-carboxylate reductase: Spro_4031.
* O-Phospho-L-serine => L-Cysteine. O-Phospho-L-serine + Hydrogen sulfide <=> L-Cysteine + Orthophosphate (R07274, EC 2.5.1.47). Catalysed by cysteine synthase: Spro_1105, Spro_3447.
* O-Acetyl-L-serine => S-Sulfo-L-cysteine. O-Acetyl-L-serine + Thiosulfate <=> S-Sulfo-L-cysteine + Acetate (R03132, EC 2.5.1.144). Catalysed by S-sulfo-L-cysteine synthase (O-acetyl-L-serine-dependent): Spro_3453.
* L-Histidinol => L-Histidine. L-Histidinol + 2 NAD+ + H2O <=> L-Histidine + 2 NADH + 2 H+ (R01158, EC 1.1.1.23). Catalysed by histidinol dehydrogenase: Spro_1615.
* L-Leucine <=> 4-Methyl-2-oxopentanoate. L-Leucine + 2-Oxoglutarate <=> 4-Methyl-2-oxopentanoate + L-Glutamate (R01090, EC 2.6.1.42). Catalysed by branched-chain amino acid aminotransferase: Spro_4758.

[Modules complete in this genome]
* Valine/isoleucine biosynthesis, pyruvate => valine / 2-oxobutanoate => isoleucine (M00019)
* Serine biosynthesis, glycerate-3P => serine (M00020)
* Cysteine biosynthesis, serine => cysteine (M00021)
* Shikimate pathway, phosphoenolpyruvate + erythrose-4P => chorismate (M00022)
* Tryptophan biosynthesis, chorismate => tryptophan (M00023)
* Phenylalanine biosynthesis, chorismate => phenylpyruvate => phenylalanine (M00024)
* Tyrosine biosynthesis, chorismate => HPP => tyrosine (M00025)
* Histidine biosynthesis, PRPP => histidine (M00026)
* Ornithine biosynthesis, glutamate => ornithine (M00028)
* Cysteine biosynthesis, homocysteine + serine => cysteine (M00338)
* Citrate cycle, first carbon oxidation, oxaloacetate => 2-oxoglutarate (M00010)
* Glycolysis, core module involving three-carbon compounds (M00002)
* PRPP biosynthesis, ribose-5P => PRPP (M00005)
* Pentose phosphate pathway, non-oxidative phase, fructose-6P => ribose-5P (M00007)
* Proline biosynthesis, glutamate => proline (M00015)
* Lysine biosynthesis, succinyl-DAP pathway, aspartate => lysine (M00016)
* Methionine biosynthesis, aspartate => homoserine => methionine (M00017)
* Threonine biosynthesis, aspartate => homoserine => threonine (M00018)
* Isoleucine biosynthesis, threonine => 2-oxobutanoate => isoleucine (M00570)
* Leucine biosynthesis, 2-oxoisovalerate => 2-oxoisocaproate (M00432)
* Arginine biosynthesis, ornithine => arginine (M00844)
